Model Exported from COBRA Toolbox (emilpaulitz/PCM): Phenylalanine, tyrosine and tryptophan biosynthesis
Organism: Arabidopsis thaliana
16 reactions and 83 genes.

1. L-arogenate:NADP+ oxidoreductase, EC 1.3.1.78
   NADP+ + Arogenate -> NADPH + CO2, carbon dioxide + L-Tyrosine  (chloroplast)
   Genes: AT1G15710 or AT5G34930 or lcl_NC_003070.9_prot_NP_173023.1_2995 or lcl_NC_003076.8_prot_NP_001331735.1_4980 or lcl_NC_003076.8_prot_NP_001331736.1_4979 or lcl_NC_003076.8_prot_NP_198343.1_4978

2. prephenate hydro-lyase (decarboxylating; phenylpyruvate-forming), EC 4.2.1.91, 4.2.1.51
   H+, proton + Prephenate <-> H2O, water + CO2, carbon dioxide + Phenylpyruvate  (chloroplast)
   Genes: ADT6 [AT1G08250] or PD1 [AT2G27820] or ADT5 [AT5G22630] or lcl_NC_003070.9_prot_NP_001031024.1_2275 or lcl_NC_003070.9_prot_NP_172644.1_2274 or lcl_NC_003070.9_prot_NP_563809.1_1529 or lcl_NC_003071.7_prot_NP_180350.1_3641 or lcl_NC_003074.8_prot_NP_001325505.1_1359 or lcl_NC_003074.8_prot_NP_187420.1_1360 or lcl_NC_003074.8_prot_NP_190058.1_6000 or lcl_NC_003074.8_prot_NP_974249.1_1361 or lcl_NC_003076.8_prot_NP_197655.1_3818

3. chorismate pyruvate-lyase (amino-accepting; anthranilate-forming), EC 4.1.3.27
   Ammonia + Chorismate <-> H2O, water + Pyruvate + H+, proton + Anthranilate  (chloroplast)
   Genes: ASB1 [AT1G25220] or ASA2 [AT2G29690] or AT3G55870 or ASA1 [AT5G05730] or AT5G57890 or lcl_NC_003070.9_prot_NP_001185092.1_4673 or lcl_NC_003070.9_prot_NP_173875.1_4649 or lcl_NC_003070.9_prot_NP_173885.1_4660 or lcl_NC_003070.9_prot_NP_173893.1_4672 or lcl_NC_003070.9_prot_NP_564224.1_4655 or lcl_NC_003070.9_prot_NP_564225.1_4667 or lcl_NC_003076.8_prot_NP_200597.1_9086

4. (1S,2R)-1-C-(indol-3-yl)glycerol 3-phosphate D-glyceraldehyde-3-phosphate-lyase, EC 4.2.1.20, 4.1.2.8
   Indoleglycerol phosphate <-> 2 H+, proton + Glyceraldehyde 3-phosphate + Indole  (chloroplast)
   Genes: (lcl_NC_003074.8_prot_NP_567004.1_7771 and (lcl_NC_003075.7_prot_NP_194437.1_4893 or lcl_NC_003076.8_prot_NP_200292.1_8505)) or (lcl_NC_003074.8_prot_NP_567004.1_7771 and (lcl_NC_003075.7_prot_NP_194437.1_4893 or lcl_NC_003076.8_prot_NP_200292.1_8505))

5. N-(5-Phospho-beta-D-ribosyl)anthranilate ketol-isomerase, EC 5.3.1.24
   3 H+, proton + N-(5-Phospho-D-ribosyl)anthranilate -> 1-(2-Carboxyphenylamino)-1-deoxy-D-ribulose 5-phosphate  (chloroplast)
   Genes: PAI1 [AT1G07780] or PAI2 [AT5G05590] or lcl_NC_003070.9_prot_NP_001117243.1_1422 or lcl_NC_003070.9_prot_NP_001184931.1_1419 or lcl_NC_003070.9_prot_NP_001322251.1_5330 or lcl_NC_003070.9_prot_NP_001322252.1_5327 or lcl_NC_003070.9_prot_NP_001322253.1_5326 or lcl_NC_003070.9_prot_NP_001322254.1_5331 or lcl_NC_003070.9_prot_NP_001322255.1_5329 or lcl_NC_003070.9_prot_NP_001322380.1_1423 or lcl_NC_003070.9_prot_NP_001322381.1_1420 or lcl_NC_003070.9_prot_NP_001322382.1_1424 or lcl_NC_003070.9_prot_NP_001322383.1_1412 or lcl_NC_003070.9_prot_NP_001322384.1_1415 or lcl_NC_003070.9_prot_NP_001322385.1_1421 or lcl_NC_003070.9_prot_NP_001322386.1_1413 or lcl_NC_003070.9_prot_NP_001322387.1_1414 or lcl_NC_003070.9_prot_NP_172257.1_1417 or lcl_NC_003070.9_prot_NP_174234.3_5332 or lcl_NC_003070.9_prot_NP_849606.1_1418 or lcl_NC_003070.9_prot_NP_850954.1_5328 or lcl_NC_003070.9_prot_NP_973784.2_1416 or lcl_NC_003076.8_prot_NP_001330071.1_842 or lcl_NC_003076.8_prot_NP_001330072.1_843 or lcl_NC_003076.8_prot_NP_196178.2_841 or lcl_NC_003076.8_prot_NP_974734.1_844

6. 1-(2-Carboxyphenylamino)-1-deoxy-D-ribulose-5-phosphate carboxy-lyase(cyclizing), EC 4.1.1.48
   1-(2-Carboxyphenylamino)-1-deoxy-D-ribulose 5-phosphate -> H2O, water + CO2, carbon dioxide + Indoleglycerol phosphate  (chloroplast)
   Genes: AT5G48220 or lcl_NC_003071.7_prot_NP_178521.1_630

7. L-serine hydro-lyase [adding 1-C-(indol-3-yl)glycerol 3-phosphate; L-tryptophan and glyceraldehyde-3-phosphate-forming], EC 4.2.1.20
   Serine + Indoleglycerol phosphate -> H2O, water + L-Tryptophan + 2 H+, proton + Glyceraldehyde 3-phosphate  (chloroplast)
   Genes: (lcl_NC_003074.8_prot_NP_567004.1_7771 and (lcl_NC_003075.7_prot_NP_194437.1_4893 or lcl_NC_003076.8_prot_NP_200292.1_8505)) or (lcl_NC_003074.8_prot_NP_567004.1_7771 and (lcl_NC_003075.7_prot_NP_194437.1_4893 or lcl_NC_003076.8_prot_NP_200292.1_8505))

8. AGN dehydratase, EC 4.2.1.91
   H+, proton + Arogenate -> H2O, water + CO2, carbon dioxide + Phenylalanine  (chloroplast)
   Genes: ADT6 [AT1G08250] or PD1 [AT2G27820] or ADT5 [AT5G22630] or lcl_NC_003070.9_prot_NP_001031024.1_2275 or lcl_NC_003070.9_prot_NP_172644.1_2274 or lcl_NC_003070.9_prot_NP_563809.1_1529 or lcl_NC_003071.7_prot_NP_180350.1_3641 or lcl_NC_003074.8_prot_NP_001325505.1_1359 or lcl_NC_003074.8_prot_NP_187420.1_1360 or lcl_NC_003074.8_prot_NP_190058.1_6000 or lcl_NC_003074.8_prot_NP_974249.1_1361 or lcl_NC_003076.8_prot_NP_197655.1_3818

9. L-Phenylalanine:2-oxoglutarate aminotransferase, EC 2.6.1.1, 2.6.1.9
   alpha-Ketoglutarate, 2-Oxoglutarate + Phenylalanine <-> Glutamate + Phenylpyruvate  (chloroplast)
   Genes: HISN6B [AT1G71920] or AAT [AT2G22250] or ASP5 [AT4G31990] or HPA1 [AT5G10330] or lcl_NC_003071.7_prot_NP_001031394.1_2571 or lcl_NC_003071.7_prot_NP_565529.1_2570 or lcl_NC_003071.7_prot_NP_850022.1_2572 or lcl_NC_003075.7_prot_NP_001031767.1_5843 or lcl_NC_003075.7_prot_NP_001190885.1_5846 or lcl_NC_003075.7_prot_NP_194927.1_5844 or lcl_NC_003075.7_prot_NP_849483.1_5845

10. L-arogenate:2-oxoglutarate aminotransferase, EC 2.6.1.79
   alpha-Ketoglutarate, 2-Oxoglutarate + Arogenate <-> Glutamate + Prephenate  (chloroplast)
   Genes: lcl_NC_003071.7_prot_NP_001031394.1_2571 or lcl_NC_003071.7_prot_NP_565529.1_2570 or lcl_NC_003071.7_prot_NP_850022.1_2572

11. Chorismate pyruvatemutase, EC 5.4.99.5
   Chorismate <-> Prephenate  (chloroplast)
   Genes: CM1 [AT3G29200] or lcl_NC_003074.8_prot_NP_566846.1_5497

12. L-arogenate:2-oxoglutarate aminotransferase, EC 2.6.1.57, 2.6.1.78
   Oxaloacetate + Arogenate <-> Aspartate + Prephenate  (chloroplast)
   Genes: lcl_NC_003071.7_prot_NP_001031394.1_2571 or lcl_NC_003071.7_prot_NP_565529.1_2570 or lcl_NC_003071.7_prot_NP_850022.1_2572
   Note: Imported from aragem model, gpr from Uniprot

13. L-arogenate hydro-lyase (decarboxylating; L-phenylalanine-forming), EC 4.2.1.51, 4.2.1.91
   H+, proton + Arogenate -> H2O, water + CO2, carbon dioxide + Phenylalanine  (chloroplast)
   Genes: ADT6 [AT1G08250] or PD1 [AT2G27820] or ADT5 [AT5G22630] or lcl_NC_003070.9_prot_NP_001031024.1_2275 or lcl_NC_003070.9_prot_NP_172644.1_2274 or lcl_NC_003070.9_prot_NP_563809.1_1529 or lcl_NC_003071.7_prot_NP_180350.1_3641 or lcl_NC_003074.8_prot_NP_001325505.1_1359 or lcl_NC_003074.8_prot_NP_187420.1_1360 or lcl_NC_003074.8_prot_NP_974249.1_1361
   Note: Evidence and GPR from Uniprot or BRENDA

14. L-serine hydro-lyase (adding indole; L-tryptophan-forming), EC 4.2.1.20
   Serine + Indole -> H2O, water + L-Tryptophan  (chloroplast)
   Genes: (lcl_NC_003074.8_prot_NP_567004.1_7771 and (lcl_NC_003075.7_prot_NP_194437.1_4893 or lcl_NC_003076.8_prot_NP_200292.1_8505)) or (lcl_NC_003074.8_prot_NP_567004.1_7771 and (lcl_NC_003075.7_prot_NP_194437.1_4893 or lcl_NC_003076.8_prot_NP_200292.1_8505))

15. N-(5-Phospho-D-ribosyl)anthranilate:pyrophosphate phosphoribosyl-transferase, EC 2.4.2.18
   Diphosphate, Pyrophosphate + N-(5-Phospho-D-ribosyl)anthranilate <-> Anthranilate + 5-Phosphoribosyl 1-pyrophosphate  (chloroplast)
   Genes: TRP1 [AT5G17990] or lcl_NC_003076.8_prot_NP_197300.1_3064

16. Chorismate pyruvate-lyase (amino-accepting), EC 4.1.3.27
   Glutamine + Chorismate -> Pyruvate + Glutamate + H+, proton + Anthranilate  (chloroplast)
   Genes: ((lcl_NC_003070.9_prot_NP_001185092.1_4673 or lcl_NC_003070.9_prot_NP_173875.1_4649 or lcl_NC_003070.9_prot_NP_173885.1_4660 or lcl_NC_003070.9_prot_NP_173893.1_4672 or lcl_NC_003070.9_prot_NP_564224.1_4655 or lcl_NC_003070.9_prot_NP_564225.1_4667 or lcl_NC_003076.8_prot_NP_200597.1_9086) and (lcl_NC_003071.7_prot_NP_001324956.1_3972 or lcl_NC_003071.7_prot_NP_180530.1_3971) and (lcl_NC_003074.8_prot_NP_001325916.1_8017 or lcl_NC_003074.8_prot_NP_001325917.1_8018 or lcl_NC_003074.8_prot_NP_567028.1_8019) and (lcl_NC_003070.9_prot_NP_001185092.1_4673 or lcl_NC_003070.9_prot_NP_173875.1_4649 or lcl_NC_003070.9_prot_NP_173885.1_4660 or lcl_NC_003070.9_prot_NP_173893.1_4672 or lcl_NC_003070.9_prot_NP_564224.1_4655 or lcl_NC_003070.9_prot_NP_564225.1_4667 or lcl_NC_003076.8_prot_NP_200597.1_9086)) or ((lcl_NC_003070.9_prot_NP_001185092.1_4673 or lcl_NC_003070.9_prot_NP_173875.1_4649 or lcl_NC_003070.9_prot_NP_173885.1_4660 or lcl_NC_003070.9_prot_NP_173893.1_4672 or lcl_NC_003070.9_prot_NP_564224.1_4655 or lcl_NC_003070.9_prot_NP_564225.1_4667 or lcl_NC_003076.8_prot_NP_200597.1_9086) and (lcl_NC_003071.7_prot_NP_001324956.1_3972 or lcl_NC_003071.7_prot_NP_180530.1_3971) and (lcl_NC_003074.8_prot_NP_001325916.1_8017 or lcl_NC_003074.8_prot_NP_001325917.1_8018 or lcl_NC_003074.8_prot_NP_567028.1_8019) and (lcl_NC_003070.9_prot_NP_001185092.1_4673 or lcl_NC_003070.9_prot_NP_173875.1_4649 or lcl_NC_003070.9_prot_NP_173885.1_4660 or lcl_NC_003070.9_prot_NP_173893.1_4672 or lcl_NC_003070.9_prot_NP_564224.1_4655 or lcl_NC_003070.9_prot_NP_564225.1_4667 or lcl_NC_003076.8_prot_NP_200597.1_9086)) or ((lcl_NC_003070.9_prot_NP_001185092.1_4673 or lcl_NC_003070.9_prot_NP_173875.1_4649 or lcl_NC_003070.9_prot_NP_173885.1_4660 or lcl_NC_003070.9_prot_NP_173893.1_4672 or lcl_NC_003070.9_prot_NP_564224.1_4655 or lcl_NC_003070.9_prot_NP_564225.1_4667 or lcl_NC_003076.8_prot_NP_200597.1_9086) and (lcl_NC_003071.7_prot_NP_001324956.1_3972 or lcl_NC_003071.7_prot_NP_180530.1_3971) and (lcl_NC_003074.8_prot_NP_001325916.1_8017 or lcl_NC_003074.8_prot_NP_001325917.1_8018 or lcl_NC_003074.8_prot_NP_567028.1_8019) and (lcl_NC_003070.9_prot_NP_001185092.1_4673 or lcl_NC_003070.9_prot_NP_173875.1_4649 or lcl_NC_003070.9_prot_NP_173885.1_4660 or lcl_NC_003070.9_prot_NP_173893.1_4672 or lcl_NC_003070.9_prot_NP_564224.1_4655 or lcl_NC_003070.9_prot_NP_564225.1_4667 or lcl_NC_003076.8_prot_NP_200597.1_9086)) or ((lcl_NC_003070.9_prot_NP_001185092.1_4673 or lcl_NC_003070.9_prot_NP_173875.1_4649 or lcl_NC_003070.9_prot_NP_173885.1_4660 or lcl_NC_003070.9_prot_NP_173893.1_4672 or lcl_NC_003070.9_prot_NP_564224.1_4655 or lcl_NC_003070.9_prot_NP_564225.1_4667 or lcl_NC_003076.8_prot_NP_200597.1_9086) and (lcl_NC_003071.7_prot_NP_001324956.1_3972 or lcl_NC_003071.7_prot_NP_180530.1_3971) and (lcl_NC_003076.8_prot_NP_001190231.1_870 or lcl_NC_003076.8_prot_NP_196192.1_869) and (lcl_NC_003070.9_prot_NP_001185092.1_4673 or lcl_NC_003070.9_prot_NP_173875.1_4649 or lcl_NC_003070.9_prot_NP_173885.1_4660 or lcl_NC_003070.9_prot_NP_173893.1_4672 or lcl_NC_003070.9_prot_NP_564224.1_4655 or lcl_NC_003070.9_prot_NP_564225.1_4667 or lcl_NC_003076.8_prot_NP_200597.1_9086)) or ((lcl_NC_003070.9_prot_NP_001185092.1_4673 or lcl_NC_003070.9_prot_NP_173875.1_4649 or lcl_NC_003070.9_prot_NP_173885.1_4660 or lcl_NC_003070.9_prot_NP_173893.1_4672 or lcl_NC_003070.9_prot_NP_564224.1_4655 or lcl_NC_003070.9_prot_NP_564225.1_4667 or lcl_NC_003076.8_prot_NP_200597.1_9086) and (lcl_NC_003071.7_prot_NP_001324956.1_3972 or lcl_NC_003071.7_prot_NP_180530.1_3971) and (lcl_NC_003076.8_prot_NP_001190231.1_870 or lcl_NC_003076.8_prot_NP_196192.1_869) and (lcl_NC_003070.9_prot_NP_001185092.1_4673 or lcl_NC_003070.9_prot_NP_173875.1_4649 or lcl_NC_003070.9_prot_NP_173885.1_4660 or lcl_NC_003070.9_prot_NP_173893.1_4672 or lcl_NC_003070.9_prot_NP_564224.1_4655 or lcl_NC_003070.9_prot_NP_564225.1_4667 or lcl_NC_003076.8_prot_NP_200597.1_9086)) or ((lcl_NC_003070.9_prot_NP_001185092.1_4673 or lcl_NC_003070.9_prot_NP_173875.1_4649 or lcl_NC_003070.9_prot_NP_173885.1_4660 or lcl_NC_003070.9_prot_NP_173893.1_4672 or lcl_NC_003070.9_prot_NP_564224.1_4655 or lcl_NC_003070.9_prot_NP_564225.1_4667 or lcl_NC_003076.8_prot_NP_200597.1_9086) and (lcl_NC_003071.7_prot_NP_001324956.1_3972 or lcl_NC_003071.7_prot_NP_180530.1_3971) and (lcl_NC_003076.8_prot_NP_001190231.1_870 or lcl_NC_003076.8_prot_NP_196192.1_869) and (lcl_NC_003070.9_prot_NP_001185092.1_4673 or lcl_NC_003070.9_prot_NP_173875.1_4649 or lcl_NC_003070.9_prot_NP_173885.1_4660 or lcl_NC_003070.9_prot_NP_173893.1_4672 or lcl_NC_003070.9_prot_NP_564224.1_4655 or lcl_NC_003070.9_prot_NP_564225.1_4667 or lcl_NC_003076.8_prot_NP_200597.1_9086))
   Note: GPR curated from Uniprot stating that this enzyme is aheterotetramer, and a phylogenetic tree from an MSA of allgenes from KEGG associated to this reaction to find out whichof the genes not manually curated in Uniprot is an isoform ofwhich manually curated subunit.